Model Exported from COBRA Toolbox (hongzhonglu/yeast_GEM_multi_omics_analysis): Butanoate metabolism
Organism: Saccharomyces cerevisiae S288C
6 reactions and 5 genes.

reaction | equation | compartment | EC | gene rule | PMID
r_0003: (R,R)-butanediol dehydrogenase | (R,R)-2,3-butanediol + NAD <-> (R)-acetoin + H+ + NADH | cytoplasm | - | BDH1 | -
r_0095: acetaldehyde condensation | 2 acetaldehyde -> (R)-acetoin | cytoplasm | - | PDC6 or PDC1 or PDC5 | -
r_4153: (R)-Acetoin:NAD+ oxidoreductase | H+ + NADH + diacetyl -> (R)-acetoin + NAD | cytoplasm | - | BDH2 | -
r_4154: Probable diacetyl reductase [(R)-acetoin forming] 2 (EC 1.1.1.303) | NAD + (R)-acetoin <-> H+ + diacetyl + NADH | cytoplasm | - | BDH2 | -
r_4396: Acetoacetate:CoA ligase (AMP-forming) | ATP + CoA + acetoacetate -> acetoacetyl-CoA + AMP + diphosphate | cytoplasm | - | - | -
r_4763: meso-2,3-butanediol dehydrogenase | NAD + meso-2,3-butanediol <-> H+ + NADH + acetoin | cytoplasm | - | BDH2 or BDH1 | -

Genes: BDH1, PDC6, PDC1, PDC5, BDH2